# Cardiolipin Biosynthesis CL(18:2(9Z,12Z)/20:4(5Z,8Z,11Z,14Z)/18:2(9Z,12Z)/16:1(9Z)) (SMP0218195)

Organism: Homo sapiens
Category: Metabolite Pathway / Metabolic

## Summary
Cardiolipin (CL) is an important component of the inner mitochondrial membrane where it constitutes about 20% of the total lipid composition. It is essential for the optimal function of numerous enzymes that are involved in mitochondrial energy metabolism (Wikipedia). Cardiolipin biosynthesis occurs mainly in the mitochondria, but there also exists an alternative synthesis route for CDP-diacylglycerol that takes place in the endoplasmic reticulum. This second route may supplement this pathway. All membrane-localized enzymes are coloured dark green in the image. First, dihydroxyacetone phosphate (or glycerone phosphate) from glycolysis is used by the cytosolic enzyme glycerol-3-phosphate dehydrogenase [NAD(+)] to synthesize sn-glycerol 3-phosphate. Second, the mitochondrial outer membrane enzyme glycerol-3-phosphate acyltransferase esterifies an acyl-group to the sn-1 position of sn-glycerol 3-phosphate to form 1-acyl-sn-glycerol 3-phosphate (lysophosphatidic acid or LPA). Third, the enzyme 1-acyl-sn-glycerol-3-phosphate acyltransferase converts LPA into phosphatidic acid (PA or 1,2-diacyl-sn-glycerol 3-phosphate) by esterifying an acyl-group to the sn-2 position of the glycerol backbone. PA is then transferred to the inner mitochondrial membrane to continue cardiolipin synthesis. Fourth, magnesium-dependent phosphatidate cytidylyltransferase catalyzes the conversion of PA into CDP-diacylglycerol. Fifth, CDP-diacylglycerol--glycerol-3-phosphate 3-phosphatidyltransferase synthesizes phosphatidylglycerophosphate (PGP). Sixth, phosphatidylglycerophosphatase and protein-tyrosine phosphatase dephosphorylates PGP to form phosphatidylglycerol (PG). Last, cardiolipin synthase catalyzes the synthesis of cardiolipin by transferring a phosphatidyl group from a second CDP-diacylglycerol to PG. It requires a divalent metal cation cofactor.

## References
PMID 16678169, PMID 21173190, PMID 22409430, PMID 18238778, PMID 16460752, PMID 24549054, PMID 7772607, PMID 14702039, PMID 17974005